One subsystem of BPE_RA5 (Devlin-Moyer/macaw), a genome-scale metabolic model of an organism or community that the file does not name: 14 reactions and 18 genes.

1. (S)-malate:NAD+ oxidoreductase, EC 1.1.1.37, 1.1.1.299
   NAD+ + (S)-Malate <=> NADH + Oxaloacetate + H+  (system)
   Genes: BP2365

2. Pyruvate:carbon-dioxide ligase (ADP-forming), EC 6.4.1.1
   ATP + Pyruvate + HCO3- <=> ADP + Orthophosphate + Oxaloacetate  (system)
   Genes: BP0889 or BP2996

3. acetyl-CoA:oxaloacetate C-acetyltransferase (thioester-hydrolysing), EC 2.3.3.1, 2.3.3.3, 2.3.3.16
   CoA + Citrate <=> H2O + Acetyl-CoA + Oxaloacetate  (system)
   Genes: BP2358

4. succinyl-CoA:acetate CoA-transferase, EC 2.8.3.18
   Acetate + Succinyl-CoA <=> Acetyl-CoA + Succinate  (system)
   Genes: BP2031

5. Succinate:CoA ligase (ADP-forming), EC 6.2.1.5
   ATP + CoA + Succinate <=> ADP + Orthophosphate + Succinyl-CoA  (system)
   Genes: BP2540 or BP2541

6. succinyl-CoA:enzyme N6-(dihydrolipoyl)lysine S-succinyltransferase, EC 2.3.1.61
   Succinyl-CoA + Enzyme N6-(dihydrolipoyl)lysine <=> CoA + [Dihydrolipoyllysine-residue succinyltransferase] S-succinyldihydrolipoyllysine  (system)
   Genes: BP1125

7. succinate:quinone oxidoreductase, EC 1.3.5.1, 1.3.5.4
   Succinate + Quinone <=> Fumarate + Hydroquinone (C15603)  (system)
   Genes: BP2361 or BP2360 or BP2648 or BP0920

8. (S)-malate hydro-lyase (fumarate-forming), EC 4.2.1.2
   (S)-Malate <=> H2O + Fumarate  (system)
   Genes: BP0248

9. citrate hydro-lyase (cis-aconitate-forming), EC 4.2.1.3
   Citrate <=> H2O + cis-Aconitate  (system)
   Genes: BP2014 or BP2369 or BP2021

10. isocitrate hydro-lyase (cis-aconitate-forming), EC 4.2.1.3
   Isocitrate <=> H2O + cis-Aconitate  (system)
   Genes: BP2014 or BP2369 or BP2021

11. Isocitrate:NADP+ oxidoreductase, EC 1.1.1.42
   NADP+ + Isocitrate <=> NADPH + H+ + Oxalosuccinate  (system)
   Genes: BP2488

12. oxalosuccinate carboxy-lyase (2-oxoglutarate-forming), EC 1.1.1.42
   Oxalosuccinate <=> CO2 + 2-Oxoglutarate  (system)
   Genes: BP2488

13. 2-Oxoglutarate:Thiamin diphosphate 2-oxidoreductase(decarboxylating, EC 1.2.4.2
   2-Oxoglutarate + Thiamin diphosphate => CO2 + 3-Carboxy-1-hydroxypropyl-ThPP  (system)
   Genes: BP1124

14. 3-Carboxy-1-hydroxypropyl-ThPP:lipoamde, EC 1.2.4.2
   3-Carboxy-1-hydroxypropyl-ThPP + Enzyme N6-(lipoyl)lysine => Thiamin diphosphate + [Dihydrolipoyllysine-residue succinyltransferase] S-succinyldihydrolipoyllysine  (system)
   Genes: BP1124

Genes: BP2488, BP2365, BP0889, BP2996, BP2358, BP2540, BP2541, BP1124, BP0248, BP2014, BP2369, BP2021, BP2361, BP2360, BP2648, BP0920, BP1125, BP2031

Subsystem: Citrate cycle (TCA cycle)